One carbon pool by folate - Burkholderia mallei 2000031063
KEGG pathway bmai00670
Organism: Burkholderia mallei 2000031063 (Prokaryotes > Bacteria > Betaproteobacteria > Burkholderia)
Projected from a reference pathway through KEGG orthologs, so not all of it need apply to this organism.
Class: Metabolism > Metabolism of cofactors and vitamins

[Betaine biosynthesis, choline => betaine (module M00555, complete in this genome)]
1) Choline => Betaine aldehyde. Choline + Acceptor <=> Betaine aldehyde + Reduced acceptor (R01025, EC 1.1.99.1). Catalysed by choline dehydrogenase: DM57_08895.
2) Betaine aldehyde => Betaine. Betaine aldehyde + NAD+ + H2O <=> Betaine + NADH + 2 H+ (R02565, EC 1.2.1.8). Catalysed by betaine-aldehyde dehydrogenase: DM57_08900. Alternatively: Betaine aldehyde + NADP+ + H2O <=> Betaine + NADPH + 2 H+ (R02566, EC 1.2.1.8). Catalysed by betaine-aldehyde dehydrogenase: DM57_08900.

[C1-unit interconversion, prokaryotes (module M00140, partly present)]
1) Tetrahydrofolate <=> 5,10-Methylenetetrahydrofolate. 5,10-Methylenetetrahydrofolate + Glycine + H2O <=> Tetrahydrofolate + L-Serine (R00945, EC 2.1.2.1). Catalysed by glycine hydroxymethyltransferase: glyA (DM57_13160), glyA (DM57_863).
2) 5,10-Methylenetetrahydrofolate <=> 5,10-Methenyltetrahydrofolate. 5,10-Methylenetetrahydrofolate + NADP+ <=> 5,10-Methenyltetrahydrofolate + NADPH (R01220, EC 1.5.1.5). Catalysed by methylenetetrahydrofolate dehydrogenase (NADP+) / methenyltetrahydrofolate cyclohydrolase: DM57_538.
3) 5,10-Methenyltetrahydrofolate <=> 10-Formyltetrahydrofolate. 5,10-Methenyltetrahydrofolate + H2O <=> 10-Formyltetrahydrofolate + H+ (R01655, EC 3.5.4.9). Catalysed by methylenetetrahydrofolate dehydrogenase (NADP+) / methenyltetrahydrofolate cyclohydrolase: DM57_538.
4) 10-Formyltetrahydrofolate <=> Tetrahydrofolate. Reaction R00943. No gene is listed for this step.

[Methionine degradation (module M00035, partly present)]
1) L-Methionine => S-Adenosyl-L-methionine. Orthophosphate + Diphosphate + S-Adenosyl-L-methionine <=> ATP + L-Methionine + H2O (R00177, EC 2.5.1.6). Catalysed by S-adenosylmethionine synthetase: DM57_1917.
2) S-Adenosyl-L-methionine => S-Adenosyl-L-homocysteine. Reaction R04858. No gene is listed for this step.
3) S-Adenosyl-L-homocysteine => L-Homocysteine. S-Adenosyl-L-homocysteine + H2O <=> Adenosine + L-Homocysteine (R00192, EC 3.13.2.1). Catalysed by adenosylhomocysteinase: DM57_1595.
4) L-Serine + L-Homocysteine => L-Cystathionine. Reaction R01290. No gene is listed for this step.

[Further reactions]
- 5-Methyltetrahydrofolate <=> Tetrahydrofolate. 5-Methyltetrahydrofolate + L-Homocysteine <=> Tetrahydrofolate + L-Methionine (R00946, EC 2.1.1.13). Catalysed by 5-methyltetrahydrofolate--homocysteine methyltransferase: DM57_2099, DM57_2100.
- Tetrahydrofolate <=> 5,10-Methylenetetrahydrofolate. [Protein]-S8-aminomethyldihydrolipoyllysine + Tetrahydrofolate <=> Dihydrolipoylprotein + 5,10-Methylenetetrahydrofolate + Ammonia (R04125, EC 2.1.2.10). Catalysed by glycine cleavage system T protein (aminomethyltransferase): DM57_1661.
- 5,10-Methylenetetrahydrofolate <=> Dihydrofolate. dUMP + 5,10-Methylenetetrahydrofolate <=> Dihydrofolate + dTMP (R02101, EC 2.1.1.45). Catalysed by thymidylate synthase: thyA (DM57_2407).
- Dihydrofolate <=> Tetrahydrofolate. Tetrahydrofolate + NAD+ <=> Dihydrofolate + NADH + H+ (R00936, EC 1.5.1.3). Catalysed by dihydrofolate reductase: DM57_2413.
- Dihydrofolate <=> Tetrahydrofolate. Tetrahydrofolate + NADP+ <=> Dihydrofolate + NADPH + H+ (R00939, EC 1.5.1.3). Catalysed by dihydrofolate reductase: DM57_2413.
- 5,10-Methylenetetrahydrofolate => 5-Methyltetrahydrofolate. 5-Methyltetrahydrofolate + NAD+ <=> 5,10-Methylenetetrahydrofolate + NADH + H+ (R07168, EC 1.5.1.54). Catalysed by methylenetetrahydrofolate reductase (NADH): DM57_1593.
- 5,10-Methenyltetrahydrofolate => Folinic acid. Folinic acid <=> 5,10-Methenyltetrahydrofolate + H2O (R02300, EC 2.1.2.10). Catalysed by glycine cleavage system T protein (aminomethyltransferase): DM57_1661.
- Folinic acid => 5,10-Methenyltetrahydrofolate. ATP + Folinic acid + H+ <=> ADP + Orthophosphate + 5,10-Methenyltetrahydrofolate (R02301, EC 6.3.3.2). Catalysed by 5-formyltetrahydrofolate cyclo-ligase: DM57_1970.
- 5,10-Methenyltetrahydrofolate => Tetrahydrofolate. 5'-Phosphoribosylglycinamide + 5,10-Methenyltetrahydrofolate + H2O <=> 5'-Phosphoribosyl-N-formylglycinamide + Tetrahydrofolate (R04326, EC 2.1.2.2). Catalysed by phosphoribosylglycinamide formyltransferase 1: DM57_1017.
- 10-Formyltetrahydrofolate => Tetrahydrofolate. 10-Formyltetrahydrofolate + H2O <=> Formate + Tetrahydrofolate (R00944, EC 3.5.1.10). Catalysed by formyltetrahydrofolate deformylase: DM57_13105, purU (DM57_1755).
- 10-Formyltetrahydrofolate <=> Tetrahydrofolate. 10-Formyltetrahydrofolate + 5'-Phosphoribosylglycinamide <=> Tetrahydrofolate + 5'-Phosphoribosyl-N-formylglycinamide (R04325, EC 2.1.2.2). Catalysed by phosphoribosylglycinamide formyltransferase 1: DM57_1017.
- 10-Formyltetrahydrofolate <=> Tetrahydrofolate. 10-Formyltetrahydrofolate + 1-(5'-Phosphoribosyl)-5-amino-4-imidazolecarboxamide <=> Tetrahydrofolate + 1-(5'-Phosphoribosyl)-5-formamido-4-imidazolecarboxamide (R04560, EC 2.1.2.3). Catalysed by phosphoribosylaminoimidazolecarboxamide formyltransferase / IMP cyclohydrolase: purH (DM57_1133).
- Folate => Tetrahydrofolate. Tetrahydrofolate + 2 NAD+ <=> Folate + 2 NADH + 2 H+ (R00937, EC 1.5.1.3). Catalysed by dihydrofolate reductase: DM57_2413.
- Folate => Tetrahydrofolate. Tetrahydrofolate + 2 NADP+ <=> Folate + 2 NADPH + 2 H+ (R00940, EC 1.5.1.3). Catalysed by dihydrofolate reductase: DM57_2413.
- Folate <=> Dihydrofolate. Dihydrofolate + NAD+ <=> Folate + NADH + H+ (R02235, EC 1.5.1.3). Catalysed by dihydrofolate reductase: DM57_2413.
- Folate <=> Dihydrofolate. Dihydrofolate + NADP+ <=> Folate + NADPH + H+ (R02236, EC 1.5.1.3). Catalysed by dihydrofolate reductase: DM57_2413.

[Other genes on the map]
- DM57_1663: glycine dehydrogenase [K00281; EC 1.4.4.2]
- DM57_06050: dihydrolipoamide dehydrogenase [K00382; EC 1.8.1.4]
- DM57_161: dihydrolipoamide dehydrogenase [K00382; EC 1.8.1.4]
- DM57_533: dihydrolipoamide dehydrogenase [K00382; EC 1.8.1.4]
- DM57_1662: glycine cleavage system H protein [K02437]

[Modules complete in this genome]
- Tetrahydrofolate biosynthesis, GTP => THF (M00126)
- Betaine biosynthesis, choline => betaine (M00555)
- Glycine cleavage system (M00621)
